Anaplerotic Reactions in an organism or community that the file does not name
Subsystem of iRH830_sap.smbl (St659/SodalisFBAEvolution), a genome-scale metabolic model of an organism or community that the file does not name. It holds 5 reactions.
The model file names no subsystems; reactions are grouped by the subsystem or pathway that their identifiers have in BiGG, VMH, KEGG or MetaCyc, so a group may be only a fragment of its pathway.

1. Malic enzyme (NAD), EC 1.1.1.38, 1.1.1.39
   L-Malate + NAD+ → CO2 + NADH + Pyruvate  (cytosol)

2. Inorganic diphosphatase, EC 3.6.1.1
   H2O + Diphosphate → H+ + 2 Phosphate  (cytosol)

3. Inorganic triphosphatase, EC 3.6.1.25
   H2O + Inorganic triphosphate → H+ + Phosphate + Diphosphate  (cytosol)

4. Phosphoenolpyruvate carboxylase, EC 4.1.1.31
   CO2 + H2O + Phosphoenolpyruvate → H+ + Oxaloacetate + Phosphate  (cytosol)

5. Phosphoenolpyruvate carboxykinase, EC 4.1.1.49
   ATP C10H12N5O13P3 + Oxaloacetate → ADP C10H12N5O10P2 + CO2 + Phosphoenolpyruvate  (cytosol)